Path2Models BMID000000141468: Pentose phosphate pathway
Organism: Caenorhabditis elegans
18 reactions and 18 genes.
The model assigns no subsystems; reactions are grouped by the KEGG pathway of their KEGG reaction, so a group may be only a fragment of its pathway. Arrows are two-way because the pipeline did not curate directions.

1. D-fructose-1,6-bisphosphate D-glyceraldehyde-3-phosphate-lyase (glycerone-phosphate-forming) (MNXR2184_i), EC 4.1.2.13
   D-fructofuranose 1,6-bisphosphate(4-) ⇌ D-glyceraldehyde 3-phosphate + glycerone phosphate  (intracellular)
   Genes: CELE_F01F1_12 or CELE_T05D4_1

2. 2-deoxy-D-ribose-5-phosphate acetaldehyde-lyase (D-glyceraldehyde-3-phosphate-forming) (MNXR1794_i), EC 4.1.2.4
   D-glyceraldehyde 3-phosphate + acetaldehyde ⇌ 2-deoxy-D-ribofuranose 5-phosphate(2-)  (intracellular)
   Genes: CELE_F09E5_3

3. Sedoheptulose-7-phosphate:D-glyceraldehyde-3-phosphate glycolaldehyde transferase (MNXR56324_i), EC 2.2.1.1
   sedoheptulose 7-phosphate(2-) + D-glyceraldehyde 3-phosphate ⇌ D-xylulose 5-phosphate(2-) + D-ribose 5-phosphate  (intracellular)
   Genes: CELE_F01G10_1

4. ATP:D-ribose-5-phosphate diphosphotransferase (MNXR55861_i), EC 2.7.6.1
   H(+) + AMP + 5-phosphoribosyl diphosphate ⇌ ATP + D-ribose 5-phosphate  (intracellular)
   Genes: CELE_R151_2

5. D-ribose-5-phosphate aldose-ketose-isomerase (MNXR55894_i), EC 5.3.1.20, 5.3.1.6
   D-ribulose 5-phosphate(2-) ⇌ D-ribose 5-phosphate  (intracellular)
   Genes: CELE_B0280_3

6. D-Ribose 1,5-phosphomutase (MNXR55844_i), EC 5.4.2.2, 5.4.2.7
   alpha-D-ribose 1-phosphate(2-) ⇌ D-ribose 5-phosphate  (intracellular)
   Genes: CELE_R05F9_6 or CELE_Y43F4B_5

7. D-Ribulose-5-phosphate 3-epimerase (MNXR4653_i), EC 5.1.3.1
   D-xylulose 5-phosphate(2-) ⇌ D-ribulose 5-phosphate(2-)  (intracellular)
   Genes: CELE_F08F8_7

8. 6-phospho-D-gluconate:NADP+ 2-oxidoreductase (decarboxylating) (MNXR2793_i), EC 1.1.1.-, 1.1.1.44
   CO(2) + D-ribulose 5-phosphate(2-) + NADPH ⇌ 6-phosphonatooxy-D-gluconate + NADP(+)  (intracellular)
   Genes: CELE_T25B9_9

9. 6-Phospho-D-glucono-1,5-lactone lactonohydrolase (MNXR4190_i), EC 3.1.1.31
   H2O + 6-O-phosphono-D-glucono-1,5-lactone ⇌ H(+) + 6-phosphonatooxy-D-gluconate  (intracellular)
   Genes: CELE_Y57G11C_3

10. ATP:D-Gluconate 6-phosphotransferase (MNXR2794_i), EC 2.7.1.12
   H(+) + 6-phosphonatooxy-D-gluconate + ADP ⇌ ATP + D-gluconate  (intracellular)
   Genes: CELE_F26D11_1

11. D-glucose-6-phosphate:NADP+ 1-oxidoreductase (MNXR2456_i), EC 1.1.1.49
   H(+) + 6-O-phosphono-D-glucono-1,5-lactone + NADPH ⇌ NADP(+) + beta-D-glucose 6-phosphate(2-)  (intracellular)
   Genes: CELE_B0035_5

12. alpha-D-Glucose 6-phosphate ketol-isomerase (MNXR6501_i), EC 5.1.3.15, 5.3.1.9
   alpha-D-glucose 6-phosphate(2-) ⇌ beta-D-glucose 6-phosphate(2-)  (intracellular)
   Genes: CELE_Y87G2A_8

13. D-Fructose 6-phosphate:D-glyceraldehyde-3-phosphate glycolaldehyde transferase (MNXR35646_i), EC 2.2.1.1
   D-xylulose 5-phosphate(2-) + D-erythrose 4-phosphate(2-) ⇌ D-glyceraldehyde 3-phosphate + beta-D-fructofuranose 6-phosphate(2-)  (intracellular)
   Genes: CELE_F01G10_1

14. sedoheptulose-7-phosphate:D-glyceraldehyde-3-phosphate glyceronetransferase (MNXR35645_i), EC 2.2.1.2
   D-erythrose 4-phosphate(2-) + beta-D-fructofuranose 6-phosphate(2-) ⇌ sedoheptulose 7-phosphate(2-) + D-glyceraldehyde 3-phosphate  (intracellular)
   Genes: CELE_Y24D9A_8

15. ATP:D-fructose-6-phosphate 1-phosphotransferase (MNXR39694_i), EC 2.7.1.11
   H(+) + D-fructofuranose 1,6-bisphosphate(4-) + ADP ⇌ ATP + beta-D-fructofuranose 6-phosphate(2-)  (intracellular)
   Genes: CELE_C50F4_2 or CELE_Y71H10A_1 or CELE_K07A3_1

16. D-Fructose-1,6-bisphosphate 1-phosphohydrolase (MNXR39683_i), EC 3.1.3.11
   H2O + D-fructofuranose 1,6-bisphosphate(4-) ⇌ beta-D-fructofuranose 6-phosphate(2-) + phosphate  (intracellular)
   Genes: CELE_K07A3_1 or CELE_C50F4_2 or CELE_Y71H10A_1

17. alpha-D-Glucose 6-phosphate ketol-isomerase (MNXR35757_i), EC 5.3.1.9
   beta-D-fructofuranose 6-phosphate(2-) ⇌ alpha-D-glucose 6-phosphate(2-)  (intracellular)
   Genes: CELE_Y87G2A_8

18. ADP:D-fructose-6-phosphate 1-phosphotransferase (MNXR39702_i), EC 2.7.1.146
   H(+) + AMP + D-fructofuranose 1,6-bisphosphate(4-) ⇌ ADP + beta-D-fructofuranose 6-phosphate(2-)  (intracellular)
   Genes: CELE_C50F4_2 or CELE_K07A3_1 or CELE_Y71H10A_1